Pathway: ABC transporters - Chlamydia psittaci 08DC60
KEGG pathway cht02010
Organism: Chlamydia psittaci 08DC60 (Prokaryotes > Bacteria > Chlamydiota > Chlamydia)
Genes are placed on KEGG's reference pathway by orthology. The organism may not use every step.
Class: Environmental Information Processing > Membrane transport

[Interactions and regulation (reference wiring, genes placed by orthology)]
- L-Arginine is linked to CPS0D_0293 [artJ] (relation type not given).
- Lipoprotein is linked to the complex of CPS0D_0581 [lolD] + CPS0D_0580 [lolC_E_F] (relation type not given).
- L-Arginine/L-Lysine/L-Histidine is linked to the complex of CPS0D_0595 [artQ] + CPS0D_0596 [artR] (relation type not given).
- Lipopolysaccharide is linked to the complex of CPS0D_0022 [lptB] + CPS0D_0830 [lptG] + CPS0D_0829 [lptF] (relation type not given).
- D-Methionine is linked to the complex of CPS0D_0549 [metN] + CPS0D_0550 [metI] + CPS0D_0551 [metQ] (relation type not given).
- Oligopeptide is linked to the complex of CPS0D_0651 [oppF] + CPS0D_0652 [oppD] + CPS0D_0650 [oppC] + CPS0D_0649 [oppB] + CPS0D_0592 [oppA] (relation type not given).
- Phospholipid is linked to the complex of CPS0D_0685 [mlaF] + CPS0D_0686 [mlaE] + CPS0D_0684 [mlaD] (relation type not given).
- Zinc cation is linked to the complex of CPS0D_0229 [znuC] + CPS0D_1101 [znuB] + CPS0D_0230 [znuA] (relation type not given).
- Zinc cation/Manganese/Fe2+ is linked to the complex of CPS0D_0483 [troB] + CPS0D_0485 [troD] + CPS0D_0484 [troC] + CPS0D_0482 [troA] (relation type not given).
- Biotin is linked to CPS0D_0763 [bioY] (relation type not given).
- Biotin is linked to CPS0D_0763 [bioY] (relation type not given).

[Genes]
- CPS0D_0684: putative ABC transporter, periplasmic substrate-binding protein [K02067]
- CPS0D_0686: putative permease component of ABC transporter [K02066]
- CPS0D_0685: ABC transporter, ATP-binding protein [K02065]
- CPS0D_0293: amino acid ABC transporter, periplasmic amino acid-binding protein [K09996]
- CPS0D_0595: amino ABC transporter, permease protein [K17077]
- CPS0D_0596: ABC transporter ATP-binding protein [K23060; EC 7.4.2.1]
- CPS0D_0551: NLPA lipofamily protein [K02073]
- CPS0D_0550: putative ABC transporter permease [K02072]
- CPS0D_0549: ABC transporter, ATP-binding protein [K02071]
- CPS0D_0592: extracellular solute-binding protein [K15580]
- CPS0D_0649: putative peptide ABC transport system permease protein [K15581]
- CPS0D_0650: oligopeptide transport system membrane permease [K15582]
- CPS0D_0652: peptide ABC transporter, ATP-binding protein [K15583]
- CPS0D_0651: putative ABC transporter family protein [K10823]
- CPS0D_0230: ABC transporter, periplasmic solute-binding protein [K09815]
- CPS0D_1101: putative transport protein [K09816]
- CPS0D_0229: putative ATP-binding ABC transport protein [K09817; EC 7.2.2.20]
- CPS0D_0482: putative ABC transporter, periplasmic substrate-binding protein [K11707]
- CPS0D_0484: putative ABC transporter permease protein [K11708]
- CPS0D_0485: ABC transporter, membrane permease [K11709]
- CPS0D_0483: ABC transporter ATPase [K11710; EC 7.2.2.5]
- CPS0D_0763: bioY family protein [K03523]
- CPS0D_0580: ABC transporter, permease protein [K09808]
- CPS0D_0581: ABC transporter, ATP-binding protein LolD-like protein [K09810; EC 7.6.2.-]
- CPS0D_0829: conserved hypothetical membrane protein [K07091]
- CPS0D_0830: conserved hypothetical membrane transport protein [K11720]
- CPS0D_0022: putative ABC transporter ATP-binding protein [K06861; EC 7.5.2.5]
